One subsystem of Lactobacillus kalixensis DSM 16043 (Bhagyasri20/ScRNA_seq), a genome-scale metabolic model of Lactobacillus kalixensis DSM 16043: 3 reactions and 3 genes.
The model file names no subsystems; reactions are grouped by the subsystem or pathway that their identifiers have in BiGG, VMH, KEGG or MetaCyc, so a group may be only a fragment of its pathway.

reaction | equation | compartment | EC | gene rule | PMID
Mevalonate Kinase (ATP) Cytosol | ATP-energy + (R)-mevalonate → (R)-5-phosphonatomevalonate(3-) + ADP + H+ | cytosol | - | FC46_RS03915 | -
Phosphomevalonate Kinase, Cytosol | (R)-5-phosphonatomevalonate(3-) + ATP-energy → (R)-5-Diphosphomevalonate + ADP | cytosol | - | FC46_RS03905 | -
Diphosphomevalonate Decarboxylase, Cytosol | (R)-5-Diphosphomevalonate + ATP-energy → ADP + CO2 + Isopentenyl diphosphate + phosphate | cytosol | - | FC46_RS03910 | -

Subsystem: Squalene and cholesterol synthesis